Cardiolipin Biosynthesis CL(18:1(9Z)/18:1(11Z)/22:1(13Z)/22:1(13Z)) (SMP0081616, PW082632)

Organism: Arabidopsis thaliana
Category: Metabolite Pathway / Metabolic

Description
Cardiolipin (CL) is an important component of the inner mitochondrial membrane, and it is essential for the optimal function of numerous enzymes that are involved in mitochondrial energy metabolism (Wikipedia). Cardiolipin biosynthesis occurs mainly in the mitochondria. All membrane-localized enzymes are coloured dark green in the image. First, dihydroxyacetone phosphate (or glycerone phosphate) from glycolysis is used by the chloroplastic enzyme glycerol-3-phosphate dehydrogenase [NAD(+)] to synthesize sn-glycerol 3-phosphate. Second, the mitochondrial enzyme glycerol-3-phosphate acyltransferase esterifies an acyl-group to the sn-1 position of sn-glycerol 3-phosphate to form 1-acyl-sn-glycerol 3-phosphate (lysophosphatidic acid or LPA). Third, the enzyme 1-acyl-sn-glycerol-3-phosphate acyltransferase converts LPA into phosphatidic acid (PA or 1,2-diacyl-sn-glycerol 3-phosphate) by esterifying an acyl-group to the sn-2 position of the glycerol backbone. PA is then transferred to the inner mitochondrial membrane to continue cardiolipin synthesis. Fourth, magnesium-dependent phosphatidate cytidylyltransferase catalyzes the conversion of PA into CDP-diacylglycerol. Fifth, CDP-diacylglycerol--glycerol-3-phosphate 3-phosphatidyltransferase synthesizes phosphatidylglycerophosphate (PGP). Sixth, phosphatidylglycerophosphatase and protein-tyrosine phosphatase dephosphorylates PGP to form phosphatidylglycerol (PG). Last, cardiolipin synthase catalyzes the synthesis of cardiolipin by transferring a phosphatidyl group from a second CDP-diacylglycerol to PG. It requires a divalent metal cation cofactor.

Proteins
Cardiolipin synthase (CMP-forming), mitochondrial (CLS, Q93YW7); Phosphatidate cytidylyltransferase 1 (CDS1, O04928); 1-acyl-sn-glycerol-3-phosphate acyltransferase 3 (LPAT3, Q9SYC8); Putative dual specificity protein phosphatase DSP8 (AT2G35680, Q9ZQP1); glycerol-3-phosphate acyltransferase 1 (GPAT1, Q9SHJ5); CDP-diacylglycerol--glycerol-3-phosphate 3-phosphatidyltransferase 1, chloroplastic (PGP1, O80952); Glycerol-3-phosphate dehydrogenase [NAD(+)] 1, chloroplastic (DHAPRD, Q9SCX9)

Metabolites
CDP-DG(18:1(9Z)/18:1(11Z)); CDP-DG(22:1(13Z)/22:1(13Z)); CL(18:1(9Z)/18:1(11Z)/22:1(13Z)/22:1(13Z)); Coenzyme A; Cytidine monophosphate; Cytidine triphosphate; Dihydroxyacetone phosphate; Glycerol 3-phosphate; Hydrogen Ion; LPA(18:1(9Z)/0:0); NAD; NADH; Oleoyl-CoA; PA(18:1(9Z)/18:1(11Z)); PG(18:1(9Z)/18:1(11Z)); PGP(18:1(9Z)/18:1(11Z)); Phosphate; Pyrophosphate; Water; cis-Vaccenoyl-CoA

Reactions and transport
1. NADH + Dihydroxyacetone phosphate + Hydrogen Ion => NAD + Glycerol 3-phosphate; catalyst: Glycerol-3-phosphate dehydrogenase [NAD(+)], chloroplastic (DHAPRD)
2. Oleoyl-CoA + Glycerol 3-phosphate => Coenzyme A + LPA(18:1(9Z)/0:0); catalyst: glycerol-3-phosphate acyltransferase 1 (GPAT1)
3. LPA(18:1(9Z)/0:0) + cis-Vaccenoyl-CoA => Coenzyme A + PA(18:1(9Z)/18:1(11Z)); catalyst: 1-acyl-sn-glycerol-3-phosphate acyltransferase 3 (LPAT3)
4. Transport: PA(18:1(9Z)/18:1(11Z)) [Mitochondrial Outer Membrane] => PA(18:1(9Z)/18:1(11Z)) [Mitochondrial Inner Membrane]
5. Cytidine triphosphate + PA(18:1(9Z)/18:1(11Z)) => CDP-DG(18:1(9Z)/18:1(11Z)) + Pyrophosphate; catalyst: Phosphatidate cytidylyltransferase 1 (CDS1); EC 2.7.7.41
6. CDP-DG(18:1(9Z)/18:1(11Z)) + Glycerol 3-phosphate => Cytidine monophosphate + PGP(18:1(9Z)/18:1(11Z)); catalyst: CDP-diacylglycerol--glycerol-3-phosphate 3-phosphatidyltransferase 1, chloroplastic (PGP1); EC 2.7.8.5
7. Water + PGP(18:1(9Z)/18:1(11Z)) => PG(18:1(9Z)/18:1(11Z)) + Phosphate; catalyst: Putative dual specificity protein phosphatase DSP8 (AT2G35680)
8. CDP-DG(22:1(13Z)/22:1(13Z)) + PG(18:1(9Z)/18:1(11Z)) => Cytidine monophosphate + CL(18:1(9Z)/18:1(11Z)/22:1(13Z)/22:1(13Z)); catalyst: Cardiolipin synthase (CMP-forming), mitochondrial (CLS)

Linked pathways
Glycolysis via Dihydroxyacetone phosphate

References
PMID 22409430, PMID 22303259, PMID 9628582, PMID 27862469, PMID 14593172, PMID 12897259, PMID 11130712, PMID 14993207, PMID 9085581, PMID 12068104, PMID 10617197